Caffeine metabolism in an organism or community that the file does not name
Subsystem of S39_minglc_871_04-11-2021 (andreas-wagner-uzh/community-assembly-2022), a genome-scale metabolic model of an organism or community that the file does not name. It holds 6 reactions.
The model file names no subsystems; reactions are grouped by the subsystem or pathway that their identifiers have in BiGG, VMH, KEGG or MetaCyc, so a group may be only a fragment of its pathway.

reaction | equation | compartment | EC | gene rule | PMID
R07963: rxn07753 | NADH + O2 + H+ + Theobromine => H2O + NAD + Formaldehyde + 3-Methylxanthine | cytosol | - | - | -
R07967: rxn07757 | NADH + O2 + H+ + 3-Methylxanthine => H2O + NAD + Formaldehyde + xan | cytosol | - | - | -
R07920: S-adenosyl-L-methionine:3,7-dimethylxanthine N1-methyltransferase | S-Adenosyl-L-methionine + Theobromine => S-Adenosyl-homocysteine + Caffeine | cytosol | - | - | -
R07958: rxn07748 | NADPH + O2 + H+ + Paraxanthine => H2O + NADP + Formaldehyde + 7-Methylxanthine | cytosol | - | - | -
R07975: rxn07765 | NADH + O2 + H+ + Theophylline => H2O + NAD + Formaldehyde + 1-Methylxanthine | cytosol | - | - | -
R07969: rxn07759 | NADH + O2 + H+ + 1-Methylxanthine => H2O + NAD + Formaldehyde + xan | cytosol | - | - | -